A KEGG organism pathway
Organism: Nocardioides sp. JQ2195 (Prokaryotes > Bacteria > Actinomycetota > Nocardioides)
Genes are placed on KEGG's reference pathway by orthology. The organism may not use every step.
Only part of this genome's gene assignments is listed here.

[Reactions]
  2,5-Dichloro-carboxymethylenebut-2-en-4-olide => 2,5-Dichloro-4-oxohex-2-enedioate. 2,5-Dichloro-carboxymethylenebut-2-en-4-olide + H2O <=> 2,5-Dichloro-4-oxohex-2-enedioate (R06835, EC 3.1.1.45). Catalysed by carboxymethylenebutenolidase: ncot_11025.
  cis-2-Chloro-4-carboxymethylenebut-2-en-1,4-olide => 2-Chloromaleylacetate. cis-2-Chloro-4-carboxymethylenebut-2-en-1,4-olide + H2O <=> 2-Chloromaleylacetate (R05511, EC 3.1.1.45). Catalysed by carboxymethylenebutenolidase: ncot_11025.
  trans-4-Carboxymethylenebut-2-en-4-olide => 2-Maleylacetate. trans-4-Carboxymethylenebut-2-en-4-olide + H2O <=> 2-Maleylacetate (R06838, EC 3.1.1.45). Catalysed by carboxymethylenebutenolidase: ncot_11025.
  4-Chlorocatechol => 3-Chloro-cis,cis-muconate. 4-Chlorocatechol + Oxygen <=> 3-Chloro-cis,cis-muconate (R04258, EC 1.13.11.1). Catalysed by catechol 1,2-dioxygenase: ncot_16900, catA (ncot_16960).
  cis-4-Carboxymethylenebut-2-en-4-olide => 2-Maleylacetate. cis-4-Carboxymethylenebut-2-en-4-olide + H2O <=> 2-Maleylacetate (R03893, EC 3.1.1.45). Catalysed by carboxymethylenebutenolidase: ncot_11025.
  Protoanemonin => cis-Acetylacrylate. Protoanemonin + H2O <=> cis-Acetylacrylate (R05510, EC 3.1.1.45). Catalysed by carboxymethylenebutenolidase: ncot_11025.
  Tetrachlorocatechol => Tetrachloro-cis,cis-muconate. Tetrachlorocatechol + Oxygen <=> Tetrachloro-cis,cis-muconate (R09134, EC 1.13.11.1). Catalysed by catechol 1,2-dioxygenase: ncot_16900, catA.
  2,3,5-Trichlorodienelactone => 2,3,5-Trichloromaleylacetate. 2,3,5-Trichlorodienelactone + H2O <=> 2,3,5-Trichloromaleylacetate (R09136, EC 3.1.1.45). Catalysed by carboxymethylenebutenolidase: ncot_11025.

Name of this pathway: Chlorocyclohexane and chlorobenzene degradation - Nocardioides sp. JQ2195
KEGG pathway noca00361
Class: Metabolism > Xenobiotics biodegradation and metabolism
